One subsystem of Andres (Talon-Jost/SynCom), a genome-scale metabolic model of an organism or community that the file does not name: 15 reactions and 12 genes.

reaction | equation | compartment | EC | gene rule | PMID
L-Tryptophan:2-oxoglutarate aminotransferase | 2-Oxoglutarate + L-Tryptophan <=> L-Glutamate + Indolepyruvate | cytosol | 2.6.1.1, 2.6.1.57, 2.6.1.27 | gnl_DSMZ_unitig_0_quiver_consensus_1770582_1769404 or gnl_DSMZ_unitig_0_quiver_consensus_2192522_2191335 or gnl_DSMZ_unitig_0_quiver_consensus_2870166_2871335 or gnl_DSMZ_unitig_0_quiver_consensus_5785634_5786785 | -
5-Hydroxy-L-tryptophan:2-oxoglutarate aminotransferase | 2-Oxoglutarate + 5-Hydroxy-L-tryptophan <=> L-Glutamate + 5-Hydroxyindolepyruvate | cytosol | 2.6.1.1, 2.6.1.57, 2.6.1.27 | gnl_DSMZ_unitig_0_quiver_consensus_1770582_1769404 or gnl_DSMZ_unitig_0_quiver_consensus_2192522_2191335 or gnl_DSMZ_unitig_0_quiver_consensus_2870166_2871335 or gnl_DSMZ_unitig_0_quiver_consensus_5785634_5786785 | -
Indolelactate:NAD+ oxidoreductase | NAD + Indolelactate <=> H+ + NADH + Indolepyruvate | cytosol | 1.1.1.110, 1.1.1.222 | gnl_DSMZ_unitig_0_quiver_consensus_5118263_5119129 | -
Phenyllactate:NAD+ oxidoreductase | NAD + PLCT <=> H+ + NADH + Phenylpyruvate | cytosol | 1.1.1.110, 1.1.1.222 | gnl_DSMZ_unitig_0_quiver_consensus_5118263_5119129 | -
Phenyllactate:NADP+ oxidoreductase | NADP + PLCT <=> H+ + NADPH + Phenylpyruvate | cytosol | 1.1.1.110, 1.1.1.222 | gnl_DSMZ_unitig_0_quiver_consensus_5118263_5119129 | -
4-hydroxyphenyllactate:NAD+ oxidoreductase | NAD + HPL <=> H+ + NADH + p-hydroxyphenylpyruvate | cytosol | 1.1.1.110, 1.1.1.222 | gnl_DSMZ_unitig_0_quiver_consensus_5118263_5119129 | -
(R)-3-(4-hydroxyphenyl)lactate:NAD+ 2-oxidoreductase | NAD + (R)-3-(4-Hydroxyphenyl)lactate <=> H+ + NADH + p-hydroxyphenylpyruvate | cytosol | 1.1.1.110, 1.1.1.222 | gnl_DSMZ_unitig_0_quiver_consensus_5118263_5119129 | -
4-Hydroxyphenyllactate:NADP+ oxidoreductase | NADP + HPL <=> H+ + NADPH + p-hydroxyphenylpyruvate | cytosol | 1.1.1.110, 1.1.1.222 | gnl_DSMZ_unitig_0_quiver_consensus_5118263_5119129 | -
(R)-3-(4-hydroxyphenyl)lactate:NADP+ 2-oxidoreductase | NADP + (R)-3-(4-Hydroxyphenyl)lactate <=> H+ + NADPH + p-hydroxyphenylpyruvate | cytosol | 1.1.1.110, 1.1.1.222 | gnl_DSMZ_unitig_0_quiver_consensus_5118263_5119129 | -
(E)-cinnamoyl-CoA:(R)-phenyllactate CoA-transferase | H+ + PLCT + Cinnamoyl-CoA => (E)-Cinnamate + (R)-Phenyllactyl-CoA | cytosol | 2.8.3.17 | - | -
3-(aryl)acrylate reductase | (E)-Cinnamate + ETF-Reduced => H+ + ETF-Oxidized + Phenylpropanoate | cytosol | 1.3.8.15 | gnl_DSMZ_unitig_0_quiver_consensus_2086457_2087578 or gnl_DSMZ_unitig_0_quiver_consensus_2865248_2866366 or gnl_DSMZ_unitig_0_quiver_consensus_3615230_3616357 or gnl_DSMZ_unitig_0_quiver_consensus_3619366_3618242 or gnl_DSMZ_unitig_0_quiver_consensus_4565487_4566638 or gnl_DSMZ_unitig_0_quiver_consensus_4840136_4841269 or gnl_DSMZ_unitig_0_quiver_consensus_5853284_5852160 | -
3-(aryl)acryloyl-CoA:(R)-3-(aryl)lactate CoA-transferase | Indolelactate + (E)-3-(indol-3-yl)acryloyl-CoA <=> (R)-3-(indol-3-yl)lactoyl-CoA + (2E)-3-(1H-indol-3-yl)prop-2-enoate | cytosol | 2.8.3.17 | - | -
3-(aryl)acrylate reductase | ETF-Reduced + (2E)-3-(1H-indol-3-yl)prop-2-enoate => H+ + ETF-Oxidized + 3-(1H-indol-3-yl)propanoate | cytosol | 1.3.8.15 | gnl_DSMZ_unitig_0_quiver_consensus_2086457_2087578 or gnl_DSMZ_unitig_0_quiver_consensus_2865248_2866366 or gnl_DSMZ_unitig_0_quiver_consensus_3615230_3616357 or gnl_DSMZ_unitig_0_quiver_consensus_3619366_3618242 or gnl_DSMZ_unitig_0_quiver_consensus_4565487_4566638 or gnl_DSMZ_unitig_0_quiver_consensus_4840136_4841269 or gnl_DSMZ_unitig_0_quiver_consensus_5853284_5852160 | -
3-(aryl)acryloyl-CoA:(R)-3-(aryl)lactate CoA-transferase | (R)-3-(4-Hydroxyphenyl)lactate + 4-Coumaroyl-CoA <=> 4-Coumarate + (2R)-2-hydroxy-3-(4-hydroxyphenyl)propanoyl-CoA | cytosol | 2.8.3.17 | - | -
3-(aryl)acrylate reductase | 4-Coumarate + ETF-Reduced => H+ + ETF-Oxidized + Phloretate | cytosol | 1.3.8.15 | gnl_DSMZ_unitig_0_quiver_consensus_2086457_2087578 or gnl_DSMZ_unitig_0_quiver_consensus_2865248_2866366 or gnl_DSMZ_unitig_0_quiver_consensus_3615230_3616357 or gnl_DSMZ_unitig_0_quiver_consensus_3619366_3618242 or gnl_DSMZ_unitig_0_quiver_consensus_4565487_4566638 or gnl_DSMZ_unitig_0_quiver_consensus_4840136_4841269 or gnl_DSMZ_unitig_0_quiver_consensus_5853284_5852160 | -

Subsystem: L-tyrosine degradation V (Stickland reaction)